SRR22360819_bin.12 (ParkinsonLab/Chicken_microbiome): glycolysis II (from fructose 6-phosphate)
Organism: an organism or community that the file does not name
22 reactions and 6 genes.

- Glyceraldehyde3-phosphate ⇌ Glycerone-phosphate in the cytosol. D-glyceraldehyde-3-phosphate aldose-ketose-isomerase (EC 5.3.1.1), encoded by k141_99854_135_872.
- 2-Phospho-D-glycerate ⇌ 3-Phosphoglycerate in the cytosol. 2-Phospho-D-glycerate 2,3-phosphomutase (EC 5.4.2.12), encoded by k141_37381_5095_3908.
- ATP + 3-Phosphoglycerate ⇌ ADP + 1,3-Bisphospho-D-glycerate in the cytosol. ATP:3-phospho-D-glycerate 1-phosphotransferase (EC 2.7.2.3), encoded by k141_58495_1254_1.
- ATP + Sedoheptulose7-phosphate → H+ + ADP + Sedoheptulose 1,7-bisphosphate in the cytosol. ATP:Sedoheptulose 7-phosphate 1-phosphotransferase (EC 2.7.1.11), encoded by k141_135736_10319_11275 or k141_49858_12609_11554.
- CTP + Sedoheptulose7-phosphate → H+ + CDP + Sedoheptulose 1,7-bisphosphate in the cytosol. CTP:Sedoheptulose 7-phosphate 1-phosphotransferase (EC 2.7.1.11), encoded by k141_135736_10319_11275 or k141_49858_12609_11554.
- UTP + Sedoheptulose7-phosphate → H+ + UDP + Sedoheptulose 1,7-bisphosphate in the cytosol. UTP:Sedoheptulose 7-phosphate 1-phosphotransferase (EC 2.7.1.11), encoded by k141_135736_10319_11275 or k141_49858_12609_11554.
- ITP + Sedoheptulose7-phosphate → H+ + IDP + Sedoheptulose 1,7-bisphosphate in the cytosol. ITP:Sedoheptulose 7-phosphate 1-phosphotransferase (EC 2.7.1.11), encoded by k141_135736_10319_11275 or k141_49858_12609_11554.
- ATP + D-Tagatose 6-phosphate → H+ + ADP + D-Tagatose 1,6-biphosphate in the cytosol. ATP:D-tagatose-6-phosphate 1-phosphotransferase (EC 2.7.1.11), encoded by k141_135736_10319_11275 or k141_49858_12609_11554.
- CTP + D-Tagatose 6-phosphate → H+ + CDP + D-Tagatose 1,6-biphosphate in the cytosol. CTP:D-Tagatose 6-phosphate 1-phosphotransferase (EC 2.7.1.11), encoded by k141_135736_10319_11275 or k141_49858_12609_11554.
- UTP + D-Tagatose 6-phosphate → H+ + UDP + D-Tagatose 1,6-biphosphate in the cytosol. UTP:D-Tagatose 6-phosphate 1-phosphotransferase (EC 2.7.1.11), encoded by k141_135736_10319_11275 or k141_49858_12609_11554.
- ITP + D-Tagatose 6-phosphate → H+ + IDP + D-Tagatose 1,6-biphosphate in the cytosol. ITP:D-Tagatose 6-phosphate 1-phosphotransferase (EC 2.7.1.11), encoded by k141_135736_10319_11275 or k141_49858_12609_11554.
- ATP + D-fructose-6-phosphate → H+ + ADP + D-fructose-1,6-bisphosphate in the cytosol. ATP:D-fructose-6-phosphate 1-phosphotransferase (EC 2.7.1.11), encoded by k141_135736_10319_11275 or k141_49858_12609_11554.
- H2O + D-fructose-1,6-bisphosphate → Phosphate + D-fructose-6-phosphate in the cytosol. D-Fructose-1,6-bisphosphate 1-phosphohydrolase (EC 3.1.3.11), encoded by k141_8610_665_2548.
- D-fructose-6-phosphate + CTP → H+ + CDP + D-fructose-1,6-bisphosphate in the cytosol. CTP:D-fructose-6-phosphate 1-phosphotransferase (EC 2.7.1.11), encoded by k141_135736_10319_11275 or k141_49858_12609_11554.
- UTP + D-fructose-6-phosphate → H+ + UDP + D-fructose-1,6-bisphosphate in the cytosol. UTP:D-fructose-6-phosphate 1-phosphotransferase (EC 2.7.1.11), encoded by k141_135736_10319_11275 or k141_49858_12609_11554.
- D-fructose-6-phosphate + ITP → H+ + D-fructose-1,6-bisphosphate + IDP in the cytosol. ITP:D-fructose-6-phosphate 1-phosphotransferase (EC 2.7.1.11), encoded by k141_135736_10319_11275 or k141_49858_12609_11554.
- CTP + 6-O-phosphonato-beta-D-fructofuranose → H+ + CDP + 1,6-di-O-phosphonato-beta-D-fructofuranose in the cytosol. CTP:D-fructose-6-phosphate 1-phosphotransferase (EC 2.7.1.11), encoded by k141_135736_10319_11275 or k141_49858_12609_11554.
- H2O + 1,6-di-O-phosphonato-beta-D-fructofuranose → Phosphate + 6-O-phosphonato-beta-D-fructofuranose in the cytosol. beta-D-Fructose 1,6-bisphosphate 1-phosphohydrolase (EC 3.1.3.11), encoded by k141_8610_665_2548.
- UTP + 6-O-phosphonato-beta-D-fructofuranose → H+ + UDP + 1,6-di-O-phosphonato-beta-D-fructofuranose in the cytosol. UTP:D-fructose-6-phosphate 1-phosphotransferase (EC 2.7.1.11), encoded by k141_135736_10319_11275 or k141_49858_12609_11554.
- H2O + 1,6-di-O-phosphonato-beta-D-fructofuranose → Phosphate + D-fructose-6-phosphate in the cytosol. Fructose-bisphosphatase (EC 3.1.3.11), encoded by k141_8610_665_2548.
- ITP + 6-O-phosphonato-beta-D-fructofuranose → H+ + IDP + 1,6-di-O-phosphonato-beta-D-fructofuranose in the cytosol. ITP:D-fructose-6-phosphate 1-phosphotransferase (EC 2.7.1.11), encoded by k141_135736_10319_11275 or k141_49858_12609_11554.
- ATP + 6-O-phosphonato-beta-D-fructofuranose → H+ + ADP + 1,6-di-O-phosphonato-beta-D-fructofuranose in the cytosol. ATP:D-fructose-6-phosphate 1-phosphotransferase (EC 2.7.1.11), encoded by k141_135736_10319_11275 or k141_49858_12609_11554.

Genes: k141_135736_10319_11275, k141_49858_12609_11554, k141_8610_665_2548, k141_99854_135_872, k141_58495_1254_1, k141_37381_5095_3908